KBase model GCF_000010665.1: Fructose and mannose metabolism
Organism: Solidesulfovibrio magneticus RS-1
5 reactions and 7 genes.
The model file names no subsystems; reactions are grouped by the subsystem or pathway that their identifiers have in BiGG, VMH, KEGG or MetaCyc, so a group may be only a fragment of its pathway.

1. GDP-L-fucose:NADP+ 4-oxidoreductase (3,5-epimerizing), EC 1.1.1.271
   NADP + GDP-L-fucose <=> NADPH + H+ + GDP-4-dehydro-D-rhamnose  (cytosol)
   Genes: DMR_RS22005 and DMR_RS18270

2. D-Glucitol:NAD+ 2-oxidoreductase, EC 1.1.1.124, 1.1.1.138, 1.1.1.14
   NAD + Sorbitol <=> NADH + H+ + D-Fructose  (cytosol)
   Genes: DMR_RS19935

3. D-Mannose 6-phosphate 1,6-phosphomutase, EC 5.4.2.8
   D-mannose-6-phosphate <=> D-Mannose1-phosphate  (cytosol)
   Genes: DMR_RS12980

4. GDP:D-mannose-1-phosphate guanylyltransferase, EC 2.7.7.22
   GDP + D-Mannose1-phosphate <=> Phosphate + GDP-mannose  (cytosol)
   Genes: DMR_RS08465

5. GDP-mannose 4,6-hydro-lyase (GDP-4-dehydro-6-deoxy-D-mannose-forming), EC 4.2.1.47
   GDP-mannose => H2O + GDP-4-dehydro-D-rhamnose  (cytosol)
   Genes: DMR_RS12825 and DMR_RS12830